pairedModel_3B05_Kbase.sbml_I3M17_Kbase (ashi198/FBA_analysis): Reactions with no subsystem (part 1 of 14)
Organism: an organism or community that the file does not name
2012 reactions.

1. succinate dehyrdogenase (3B05_Kbase.sbml_R_rxn10126_c0)
   FADH2 + Ubiquinone 8 -> H plus + FAD + Ubiquinol 8  (cytosol_0)
   Note: PROTEIN_ASSOCIATION:(3B05.fsa_assembly.RAST.CDS.3551 or 3B05.fsa_assembly.RAST.CDS.3550)

2. S Malate acceptor oxidoreductase (3B05_Kbase.sbml_R_rxn00935_c0)
   H plus + FAD + L Malate <-> Oxaloacetate + FADH2  (cytosol_0)
   Note: PROTEIN_ASSOCIATION:3B05.fsa_assembly.RAST.CDS.2875

3. ATP oxaloacetate carboxy lyase transphosphorylatingphosphoenolpyruvate forming (3B05_Kbase.sbml_R_rxn00247_c0)
   ATP + Oxaloacetate -> ADP + CO2 + Phosphoenolpyruvate  (cytosol_0)
   Note: PROTEIN_ASSOCIATION:3B05.fsa_assembly.RAST.CDS.1604

4. ATP pyruvate 2 O phosphotransferase (3B05_Kbase.sbml_R_rxn00148_c0)
   H plus + ADP + Phosphoenolpyruvate -> ATP + Pyruvate  (cytosol_0)
   Note: PROTEIN_ASSOCIATION:(3B05.fsa_assembly.RAST.CDS.1220 or 3B05.fsa_assembly.RAST.CDS.2405)

5. Pyruvate carbon dioxide ligase ADP forming (3B05_Kbase.sbml_R_rxn00250_c0)
   ATP + Pyruvate + H2CO3 <-> H plus + ADP + Phosphate + Oxaloacetate  (cytosol_0)
   Note: PROTEIN_ASSOCIATION:(3B05.fsa_assembly.RAST.CDS.2754 or 3B05.fsa_assembly.RAST.CDS.2755)

6. phosphate oxaloacetate carboxy lyase adding phosphatephosphoenolpyruvate forming (3B05_Kbase.sbml_R_rxn00251_c0)
   H plus + Phosphate + Oxaloacetate <-> H2O + CO2 + Phosphoenolpyruvate  (cytosol_0)
   Note: PROTEIN_ASSOCIATION:3B05.fsa_assembly.RAST.CDS.3235

7. 2 phospho D glycerate hydro lyase phosphoenolpyruvate forming (3B05_Kbase.sbml_R_rxn00459_c0)
   2 Phospho D glycerate <-> H2O + Phosphoenolpyruvate  (cytosol_0)
   Note: PROTEIN_ASSOCIATION:(3B05.fsa_assembly.RAST.CDS.2406 or 3B05.fsa_assembly.RAST.CDS.459)

8. phosphoenolpyruvate D arabinose 5 phosphate C 1 carboxyvinyltransferase phosphate hydrolysing 2 carboxy 2 oxoethyl forming (3B05_Kbase.sbml_R_rxn02331_c0)
   H2O + Phosphoenolpyruvate + D Arabinose5 phosphate -> Phosphate + 3 Deoxy D manno octulosonate8 phosphate  (cytosol_0)
   Note: PROTEIN_ASSOCIATION:3B05.fsa_assembly.RAST.CDS.57

9. 3 Deoxy D manno octulosonate 8 phosphate 8 phosphohydrolase (3B05_Kbase.sbml_R_rxn02404_c0)
   H2O + 3 Deoxy D manno octulosonate8 phosphate -> Phosphate + KDO  (cytosol_0)
   Note: PROTEIN_ASSOCIATION:3B05.fsa_assembly.RAST.CDS.3041

10. CTP 3 deoxy D manno octulosonate cytidylyltransferase (3B05_Kbase.sbml_R_rxn02405_c0)
   CTP + KDO -> PPi + H plus + CMP KDO  (cytosol_0)
   Note: PROTEIN_ASSOCIATION:(3B05.fsa_assembly.RAST.CDS.334 or 3B05.fsa_assembly.RAST.CDS.3520)

11. oxalosuccinate carboxy lyase 2 oxoglutarate forming (3B05_Kbase.sbml_R_rxn00199_c0)
   H plus + Oxalosuccinate -> CO2 + 2 Oxoglutarate  (cytosol_0)
   Note: PROTEIN_ASSOCIATION:3B05.fsa_assembly.RAST.CDS.1074

12. R00621 (3B05_Kbase.sbml_R_rxn00441_c0)
   H plus + TPP + 2 Oxoglutarate -> CO2 + 3 Carboxy 1 hydroxypropyl ThPP  (cytosol_0)
   Note: PROTEIN_ASSOCIATION:3B05.fsa_assembly.RAST.CDS.3547

13. R03316 (3B05_Kbase.sbml_R_rxn02376_c0)
   Lipoamide + 3 Carboxy 1 hydroxypropyl ThPP <-> TPP + S Succinyldihydrolipoamide  (cytosol_0)
   Note: PROTEIN_ASSOCIATION:3B05.fsa_assembly.RAST.CDS.3547

14. pyruvate thiamin diphosphate acetaldehydetransferase decarboxylating (3B05_Kbase.sbml_R_rxn00011_c0)
   H plus + Pyruvate + TPP -> CO2 + 2 Hydroxyethyl ThPP  (cytosol_0)
   Note: PROTEIN_ASSOCIATION:((3B05.fsa_assembly.RAST.CDS.1917 and 3B05.fsa_assembly.RAST.CDS.1916) or 3B05.fsa_assembly.RAST.CDS.163)

15. R03270 (3B05_Kbase.sbml_R_rxn02342_c0)
   Lipoamide + 2 Hydroxyethyl ThPP -> TPP + S Acetyldihydrolipoamide  (cytosol_0)
   Note: PROTEIN_ASSOCIATION:3B05.fsa_assembly.RAST.CDS.163

16. S 2 Aceto 2 hydroxybutanoate pyruvate lyase carboxylating (3B05_Kbase.sbml_R_rxn03194_c0)
   2 Hydroxyethyl ThPP + 2 Oxobutyrate <-> TPP + 2 Aceto 2 hydroxybutanoate  (cytosol_0)
   Note: PROTEIN_ASSOCIATION:(3B05.fsa_assembly.RAST.CDS.1917 and 3B05.fsa_assembly.RAST.CDS.1916)

17. GramNegativeBiomass auto biomass (3B05_Kbase.sbml_bio1)
   40.1102 ATP + 0.50987 Glycine + 0.00280616 GSH + 0.179456 L Serine + 0.00280616 CoA + 0.00280616 UDP N acetylglucosamine + 35.5403 H2O + 0.219088 L Glutamate + 0.0761465 L Cysteine + 0.00280616 NAD + 0.00280616 FAD + 0.0145795 dCTP + 0.00280616 TPP + 0.285438 L Lysine + 0.00280616 ACP + DNA replication + 0.00280616 Ubiquinone 8 + 0.200831 L Aspartate + 0.135407 GTP + 0.00280616 Sulfate + 0.00280616 NADP + 0.0841036 CTP + 0.00280616 10 Formyltetrahydrofolate + 0.00280616 Putrescine + 0.00280616 5 Methyltetrahydrofolate + 0.00280616 S Adenosyl L methionine + 0.154519 L Phenylalanine + 0.184355 L Proline + 0.00280616 Pyridoxal phosphate + 0.219088 L Glutamine + 0.200831 L Asparagine + 0.0311453 phosphatidylethanolamine dioctadecanoyl + 0.427934 L Alanine + 0.00280616 Menaquinone 8 + 0.0311453 Phosphatidylglycerol dioctadecanoyl + 0.00280616 2 Demethylmenaquinone 8 + 0.00280616 Ca2 plus + 0.00280616 Cu2 plus + 0.00280616 Tetrahydrofolate + 0.246697 L Arginine + 0.0908319 UTP + 0.375389 L Leucine + 0.0174633 TTP + 0.0145795 dGTP + 0.00280616 K plus + 0.120677 L Tyrosine + 0.127801 L Methionine + 0.00280616 Heme + 0.00280616 Riboflavin + 0.00280616 FMN + 0.241799 L Isoleucine + 0.00280616 Zn2 plus + 0.0174633 dATP + 0.211073 L Threonine + 0.0792636 L Histidine + RNA transcription + 0.00280616 Spermidine + 0.352233 L Valine + 0.00280616 BIOT + Protein biosynthesis + 0.0472019 L Tryptophan + 0.00280616 Mg + 0.00280616 Co2 plus + 0.00280616 Calomide + 0.00280616 fe3 + 0.00280616 Cl + 0.00280616 Fe2 plus + 0.00280616 Siroheme + 0.0250106 Bactoprenyl diphosphate + 0.0250106 Peptidoglycan polymer n subunits + 0.0250106 core oligosaccharide lipid A + 0.00280616 Mn2 plus + 0.0311453 Stearoylcardiolipin B subtilis -> 0.484604 PPi + 40 H plus + 40 ADP + 39.9972 Phosphate + 0.00280616 apo ACP + 0.00280616 Cobinamide + 0.00280616 Dimethylbenzimidazole + 0.0250106 Peptidoglycan polymer n 1 subunits + Biomass  (cytosol_0)
   Note: PROTEIN_ASSOCIATION:
PROTEIN_CLASS:

18. dihydrolipoylprotein NAD plus oxidoreductase (3B05_Kbase.sbml_R_rxn06493_c0)
   NAD + Dihydrolipolprotein <-> H plus + NADH + Lipoylprotein  (cytosol_0)
   Note: PROTEIN_ASSOCIATION:3B05.fsa_assembly.RAST.CDS.2457

19. NIRBD RXNc (3B05_Kbase.sbml_R_rxn00568_c0)
   5 H plus + 3 NADH + Nitrite -> 2 H2O + 3 NAD + NH3  (cytosol_0)
   Note: PROTEIN_ASSOCIATION:((3B05.fsa_assembly.RAST.CDS.2466 or 3B05.fsa_assembly.RAST.CDS.2467) and 3B05.fsa_assembly.RAST.CDS.2476 and 3B05.fsa_assembly.RAST.CDS.2468)

20. glycerol NAD plus 2 oxidoreductase (3B05_Kbase.sbml_R_rxn00762_c0)
   NAD + Glycerol <-> H plus + NADH + Glycerone  (cytosol_0)
   Note: PROTEIN_ASSOCIATION:3B05.fsa_assembly.RAST.CDS.3114

21. NADH dehydrogenase menaquinone 8 0 protons (3B05_Kbase.sbml_R_rxn08971_c0)
   H plus + NADH + Menaquinone 8 -> NAD + Menaquinol 8  (cytosol_0)
   Note: PROTEIN_ASSOCIATION:3B05.fsa_assembly.RAST.CDS.2101

22. fumarate reductase (3B05_Kbase.sbml_R_rxn08527_c0)
   Fumarate + Menaquinol 8 <-> Succinate + Menaquinone 8  (cytosol_0)
   Note: PROTEIN_ASSOCIATION:(3B05.fsa_assembly.RAST.CDS.3550 and 3B05.fsa_assembly.RAST.CDS.3551)

23. Succinate CoA ligase ADP forming (3B05_Kbase.sbml_R_rxn00285_c0)
   ATP + CoA + Succinate <-> ADP + Phosphate + Succinyl CoA  (cytosol_0)
   Note: PROTEIN_ASSOCIATION:(3B05.fsa_assembly.RAST.CDS.3543 and 3B05.fsa_assembly.RAST.CDS.3544)

24. succinyl CoA enzyme N6 dihydrolipoyllysine S succinyltransferase (3B05_Kbase.sbml_R_rxn01872_c0)
   Succinyl CoA + Dihydrolipoamide <-> CoA + S Succinyldihydrolipoamide  (cytosol_0)
   Note: PROTEIN_ASSOCIATION:3B05.fsa_assembly.RAST.CDS.3546

25. Succinyl CoA 3 oxoadipate CoA transferase (3B05_Kbase.sbml_R_rxn02143_c0)
   5 H plus + Succinyl CoA + 3 Oxoadipate <-> Succinate + 3 Oxoadipyl CoA  (cytosol_0)
   Note: PROTEIN_ASSOCIATION:(3B05.fsa_assembly.RAST.CDS.2691 or 3B05.fsa_assembly.RAST.CDS.2186 or 3B05.fsa_assembly.RAST.CDS.2692 or 3B05.fsa_assembly.RAST.CDS.2185)

26. fumarate reductase complex ie FRD involved in anaerobic respiration repressed in aerobic respiration (3B05_Kbase.sbml_R_rxn09272_c0)
   Ubiquinone 8 + Succinate -> Fumarate + Ubiquinol 8  (cytosol_0)
   Note: PROTEIN_ASSOCIATION:((3B05.fsa_assembly.RAST.CDS.3551 and 3B05.fsa_assembly.RAST.CDS.3550) or 3B05.fsa_assembly.RAST.CDS.3548 or 3B05.fsa_assembly.RAST.CDS.3549)

27. S malate hydro lyase fumarate forming (3B05_Kbase.sbml_R_rxn00799_c0)
   L Malate <-> Fumarate + H2O  (cytosol_0)
   Note: PROTEIN_ASSOCIATION:(3B05.fsa_assembly.RAST.CDS.2998 or (3B05.fsa_assembly.RAST.CDS.2110 or 3B05.fsa_assembly.RAST.CDS.1988))

28. N6 1 2 dicarboxyethylAMP AMP lyase fumarate forming (3B05_Kbase.sbml_R_rxn00800_c0)
   Adenylosuccinate <-> Fumarate + AMP  (cytosol_0)
   Note: PROTEIN_ASSOCIATION:(3B05.fsa_assembly.RAST.CDS.2087 or 3B05.fsa_assembly.RAST.CDS.2087)

29. 2 Nomega L argininosuccinate arginine lyase fumarate forming (3B05_Kbase.sbml_R_rxn00802_c0)
   L Argininosuccinate <-> Fumarate + L Arginine  (cytosol_0)
   Note: PROTEIN_ASSOCIATION:3B05.fsa_assembly.RAST.CDS.1775

30. L arginine carboxy lyase agmatine forming (3B05_Kbase.sbml_R_rxn00405_c0)
   H plus + L Arginine -> CO2 + Agmatine  (cytosol_0)
   Note: PROTEIN_ASSOCIATION:3B05.fsa_assembly.RAST.CDS.1020

31. Agmatine amidinohydrolase (3B05_Kbase.sbml_R_rxn00858_c0)
   H2O + Agmatine -> Putrescine + Urea  (cytosol_0)
   Note: PROTEIN_ASSOCIATION:3B05.fsa_assembly.RAST.CDS.448

32. Allantoate amidinohydrolase (3B05_Kbase.sbml_R_rxn01746_c0)
   H2O + Allantoate <-> Urea + Ureidoglycolate  (cytosol_0)
   Note: PROTEIN_ASSOCIATION:3B05.fsa_assembly.RAST.CDS.2305

33. 4 Guanidinobutanoate amidinohydrolase (3B05_Kbase.sbml_R_rxn01462_c0)
   H2O + 4 Guanidinobutanoate <-> Urea + GABA  (cytosol_0)
   Note: PROTEIN_ASSOCIATION:3B05.fsa_assembly.RAST.CDS.3112

34. Urea amidohydrolase (3B05_Kbase.sbml_R_rxn00101_c0)
   2 H plus + H2O + Urea -> CO2 + 2 NH3  (cytosol_0)
   Note: PROTEIN_ASSOCIATION:((3B05.fsa_assembly.RAST.CDS.528 and 3B05.fsa_assembly.RAST.CDS.530 and 3B05.fsa_assembly.RAST.CDS.529) or (3B05.fsa_assembly.RAST.CDS.564 and 3B05.fsa_assembly.RAST.CDS.525 and 3B05.fsa_assembly.RAST.CDS.524 and 3B05.fsa_assembly.RAST.CDS.527))

35. S ureidoglycolate urea lyase glyoxylate forming (3B05_Kbase.sbml_R_rxn00562_c0)
   Ureidoglycolate <-> Urea + Glyoxalate  (cytosol_0)
   Note: PROTEIN_ASSOCIATION:3B05.fsa_assembly.RAST.CDS.2306

36. acetyl CoA glyoxylate C acetyltransferase thioester hydrolysing carboxymethyl forming (3B05_Kbase.sbml_R_rxn00330_c0)
   Acetyl CoA + H2O + Glyoxalate -> H plus + CoA + L Malate  (cytosol_0)
   Note: PROTEIN_ASSOCIATION:3B05.fsa_assembly.RAST.CDS.635

37. D glyceraldehyde 3 phosphate NAD plus oxidoreductase phosphorylating (3B05_Kbase.sbml_R_rxn00781_c0)
   Phosphate + NAD + Glyceraldehyde3 phosphate <-> H plus + NADH + 1 3 Bisphospho D glycerate  (cytosol_0)
   Note: PROTEIN_ASSOCIATION:(3B05.fsa_assembly.RAST.CDS.2404 or 3B05.fsa_assembly.RAST.CDS.1801)

38. acetaldehyde NAD plus oxidoreductase CoA acetylating (3B05_Kbase.sbml_R_rxn00171_c0)
   CoA + NAD + Acetaldehyde <-> H plus + Acetyl CoA + NADH  (cytosol_0)
   Note: PROTEIN_ASSOCIATION:(3B05.fsa_assembly.RAST.CDS.1320 or (3B05.fsa_assembly.RAST.CDS.904 or 3B05.fsa_assembly.RAST.CDS.1717 or 3B05.fsa_assembly.RAST.CDS.2157 or 3B05.fsa_assembly.RAST.CDS.932 or 3B05.fsa_assembly.RAST.CDS.2570 or 3B05.fsa_assembly.RAST.CDS.1320))

39. Acetyl CoA acetyl CoA C acetyltransferase (3B05_Kbase.sbml_R_rxn00178_c0)
   2 Acetyl CoA -> CoA + Acetoacetyl CoA  (cytosol_0)
   Note: PROTEIN_ASSOCIATION:(3B05.fsa_assembly.RAST.CDS.906 or (3B05.fsa_assembly.RAST.CDS.1444 or 3B05.fsa_assembly.RAST.CDS.2693))

40. S 3 Hydroxybutanoyl CoA NAD plus oxidoreductase (3B05_Kbase.sbml_R_rxn01451_c0)
   NAD + S 3 Hydroxybutyryl CoA <-> H plus + NADH + Acetoacetyl CoA  (cytosol_0)
   Note: PROTEIN_ASSOCIATION:((3B05.fsa_assembly.RAST.CDS.2810 or 3B05.fsa_assembly.RAST.CDS.3078 or 3B05.fsa_assembly.RAST.CDS.905) or (3B05.fsa_assembly.RAST.CDS.3078 or 3B05.fsa_assembly.RAST.CDS.2810 or 3B05.fsa_assembly.RAST.CDS.905 or 3B05.fsa_assembly.RAST.CDS.888))

41. S Lactate NAD plus oxidoreductase (3B05_Kbase.sbml_R_rxn00499_c0)
   NAD + L Lactate <-> H plus + Pyruvate + NADH  (cytosol_0)
   Note: PROTEIN_ASSOCIATION:(3B05.fsa_assembly.RAST.CDS.1414 or 3B05.fsa_assembly.RAST.CDS.2843)

42. ATP pyruvate water phosphotransferase (3B05_Kbase.sbml_R_rxn00147_c0)
   ATP + H2O + Pyruvate -> 3 H plus + Phosphate + AMP + Phosphoenolpyruvate  (cytosol_0)
   Note: PROTEIN_ASSOCIATION:3B05.fsa_assembly.RAST.CDS.1885

43. dGTP pyruvate 2 O phosphotransferase (3B05_Kbase.sbml_R_rxn01354_c0)
   Pyruvate + dGTP <-> H plus + Phosphoenolpyruvate + dGDP  (cytosol_0)
   Note: PROTEIN_ASSOCIATION:(3B05.fsa_assembly.RAST.CDS.1220 or 3B05.fsa_assembly.RAST.CDS.2405)

44. Phosphoenolpyruvate UDP N acetyl D glucosamine 1 carboxyvinyl transferase (3B05_Kbase.sbml_R_rxn00461_c0)
   UDP N acetylglucosamine + Phosphoenolpyruvate -> Phosphate + UDP N acetylglucosamine enolpyruvate  (cytosol_0)
   Note: PROTEIN_ASSOCIATION:3B05.fsa_assembly.RAST.CDS.3032

45. UDP N acetylmuramate NADP plus oxidoreductase (3B05_Kbase.sbml_R_rxn02285_c0)
   NADP + UDP MurNAc <-> H plus + NADPH + UDP N acetylglucosamine enolpyruvate  (cytosol_0)
   Note: PROTEIN_ASSOCIATION:3B05.fsa_assembly.RAST.CDS.3512

46. ATP riboflavin 5 phosphotransferase (3B05_Kbase.sbml_R_rxn00392_c0)
   ATP + Riboflavin <-> H plus + ADP + FMN  (cytosol_0)
   Note: PROTEIN_ASSOCIATION:3B05.fsa_assembly.RAST.CDS.1940

47. ATP FMN adenylyltransferase (3B05_Kbase.sbml_R_rxn00122_c0)
   ATP + FMN -> PPi + FAD  (cytosol_0)
   Note: PROTEIN_ASSOCIATION:3B05.fsa_assembly.RAST.CDS.1940

48. FMNH2 NADP plus oxidoreductase (3B05_Kbase.sbml_R_rxn03975_c0)
   2 H plus + NADPH + FMN -> NADP + FMNH2  (cytosol_0)
   Note: PROTEIN_ASSOCIATION:3B05.fsa_assembly.RAST.CDS.2991

49. rxn46694 (3B05_Kbase.sbml_R_rxn46694_c0)
   FMNH2 + DMAP <-> Phosphate + 3 3 4 5 tetramethyl 7 2S 3S 4R 2 3 4 trihydroxy 5 phosphonatooxypentyl 2 3 dihydro 1H 7H naphtho1 8 fgpteridine 9 118H 10H dione  (cytosol_0)
   Note: PROTEIN_ASSOCIATION:3B05.fsa_assembly.RAST.CDS.3177

50. carbonate hydro lyase carbon dioxide forming (3B05_Kbase.sbml_R_rxn00102_c0)
   H plus + H2CO3 <-> H2O + CO2  (cytosol_0)
   Note: PROTEIN_ASSOCIATION:3B05.fsa_assembly.RAST.CDS.2753

51. Lactate NAD plus oxidoreductase (3B05_Kbase.sbml_R_rxn00500_c0)
   NAD + D Lactate <-> H plus + Pyruvate + NADH  (cytosol_0)
   Note: PROTEIN_ASSOCIATION:3B05.fsa_assembly.RAST.CDS.168

52. L Alanine 2 oxoglutarate aminotransferase (3B05_Kbase.sbml_R_rxn00191_c0)
   2 Oxoglutarate + L Alanine <-> Pyruvate + L Glutamate  (cytosol_0)
   Note: PROTEIN_ASSOCIATION:3B05.fsa_assembly.RAST.CDS.3330

53. UTP pyruvate 2 O phosphotransferase (3B05_Kbase.sbml_R_rxn00460_c0)
   Pyruvate + UTP -> H plus + UDP + Phosphoenolpyruvate  (cytosol_0)
   Note: PROTEIN_ASSOCIATION:(3B05.fsa_assembly.RAST.CDS.1220 or 3B05.fsa_assembly.RAST.CDS.2405)

54. Phosphoenolpyruvate 3 phosphoshikimate 5 O 1 carboxyvinyl transferase (3B05_Kbase.sbml_R_rxn02476_c0)
   Phosphoenolpyruvate + 3 phosphoshikimate <-> Phosphate + 5 O 1 Carboxyvinyl 3 phosphoshikimate  (cytosol_0)
   Note: PROTEIN_ASSOCIATION:(3B05.fsa_assembly.RAST.CDS.176 or 3B05.fsa_assembly.RAST.CDS.2516)

55. 5 O 1 Carboxyvinyl 3 phosphoshikimate phosphate lyase chorismate forming (3B05_Kbase.sbml_R_rxn01255_c0)
   5 O 1 Carboxyvinyl 3 phosphoshikimate -> Phosphate + Chorismate  (cytosol_0)
   Note: PROTEIN_ASSOCIATION:3B05.fsa_assembly.RAST.CDS.3266

56. Chorismate pyruvate lyase amino accepting (3B05_Kbase.sbml_R_rxn00727_c0)
   L Glutamine + Chorismate -> H plus + Pyruvate + L Glutamate + Anthranilate  (cytosol_0)
   Note: PROTEIN_ASSOCIATION:(3B05.fsa_assembly.RAST.CDS.730 and (3B05.fsa_assembly.RAST.CDS.729 or 3B05.fsa_assembly.RAST.CDS.237))

57. L Alanine glyoxylate aminotransferase (3B05_Kbase.sbml_R_rxn00272_c0)
   L Alanine + Glyoxalate <-> Glycine + Pyruvate  (cytosol_0)
   Note: PROTEIN_ASSOCIATION:3B05.fsa_assembly.RAST.CDS.2259

58. L Aspartate 4 semialdehyde hydro lyase adding pyruvate and cyclizing (3B05_Kbase.sbml_R_rxn01644_c0)
   Pyruvate + L Aspartate4 semialdehyde -> H plus + 2 H2O + Dihydrodipicolinate  (cytosol_0)
   Note: PROTEIN_ASSOCIATION:3B05.fsa_assembly.RAST.CDS.3445

59. Butanoyl CoA acceptor 2 3 oxidoreductase (3B05_Kbase.sbml_R_rxn00868_c0)
   H plus + NADH + Crotonyl CoA -> NAD + Butyryl CoA  (cytosol_0)
   Note: PROTEIN_ASSOCIATION:3B05.fsa_assembly.RAST.CDS.2155

60. butanoyl CoA acetyl CoA C butanoyltransferase (3B05_Kbase.sbml_R_rxn00874_c0)
   Acetyl CoA + Butyryl CoA <-> CoA + 3 Oxohexanoyl CoA  (cytosol_0)
   Note: PROTEIN_ASSOCIATION:(3B05.fsa_assembly.RAST.CDS.906 or (3B05.fsa_assembly.RAST.CDS.1444 or 3B05.fsa_assembly.RAST.CDS.2693))

61. S hydroxyhexanoyl CoA NAD plus oxidoreductase (3B05_Kbase.sbml_R_rxn03249_c0)
   NAD + S Hydroxyhexanoyl CoA <-> H plus + NADH + 3 Oxohexanoyl CoA  (cytosol_0)
   Note: PROTEIN_ASSOCIATION:(3B05.fsa_assembly.RAST.CDS.905 or 3B05.fsa_assembly.RAST.CDS.3078 or 3B05.fsa_assembly.RAST.CDS.2810)

62. sn Glycerol 3 phosphate acceptor 2 oxidoreductase (3B05_Kbase.sbml_R_rxn00616_c0)
   H plus + FAD + Glycerol 3 phosphate <-> FADH2 + Glycerone phosphate  (cytosol_0)
   Note: PROTEIN_ASSOCIATION:3B05.fsa_assembly.RAST.CDS.2582

63. D glyceraldehyde 3 phosphate aldose ketose isomerase (3B05_Kbase.sbml_R_rxn00747_c0)
   Glyceraldehyde3 phosphate <-> Glycerone phosphate  (cytosol_0)
   Note: PROTEIN_ASSOCIATION:(3B05.fsa_assembly.RAST.CDS.2391 or (3B05.fsa_assembly.RAST.CDS.2407 or 3B05.fsa_assembly.RAST.CDS.723))

64. Sedoheptulose 1 7 bisphosphate D glyceraldehyde 3 phosphate lyase (3B05_Kbase.sbml_R_rxn01334_c0)
   Sedoheptulose 1 7 bisphosphate <-> Glycerone phosphate + D Erythrose4 phosphate  (cytosol_0)
   Note: PROTEIN_ASSOCIATION:3B05.fsa_assembly.RAST.CDS.648

65. D fructose 1 6 bisphosphate D glyceraldehyde 3 phosphate lyase glycerone phosphate forming (3B05_Kbase.sbml_R_rxn00786_c0)
   D fructose 1 6 bisphosphate <-> Glycerone phosphate + Glyceraldehyde3 phosphate  (cytosol_0)
   Note: PROTEIN_ASSOCIATION:3B05.fsa_assembly.RAST.CDS.648

66. D Fructose 1 phosphate D glyceraldehyde 3 phosphate lyase (3B05_Kbase.sbml_R_rxn01870_c0)
   D fructose 1 phosphate <-> Glycerone phosphate + D Glyceraldehyde  (cytosol_0)
   Note: PROTEIN_ASSOCIATION:3B05.fsa_assembly.RAST.CDS.648

67. glycerone phosphate iminosuccinate alkyltransferase cyclizing (3B05_Kbase.sbml_R_rxn02988_c0)
   Glycerone phosphate + Iminoaspartate -> Phosphate + 2 H2O + Quinolinate  (cytosol_0)
   Note: PROTEIN_ASSOCIATION:3B05.fsa_assembly.RAST.CDS.2214

68. Nicotinate nucleotide pyrophosphate phosphoribosyltransferase carboxylating (3B05_Kbase.sbml_R_rxn02402_c0)
   H plus + PRPP + Quinolinate -> PPi + CO2 + Nicotinate ribonucleotide  (cytosol_0)
   Note: PROTEIN_ASSOCIATION:3B05.fsa_assembly.RAST.CDS.85

69. Nicotinate D ribonucleotide phosphohydrolase (3B05_Kbase.sbml_R_rxn02400_c0)
   H2O + Nicotinate ribonucleotide -> Phosphate + Nicotinate D ribonucleoside  (cytosol_0)
   Note: PROTEIN_ASSOCIATION:(3B05.fsa_assembly.RAST.CDS.2289 or 3B05.fsa_assembly.RAST.CDS.456 or 3B05.fsa_assembly.RAST.CDS.1603)

70. Nicotinamide D ribonucleotide amidohydrolase (3B05_Kbase.sbml_R_rxn01669_c0)
   H2O + Nicotinamide ribonucleotide <-> NH3 + Nicotinate ribonucleotide  (cytosol_0)
   Note: PROTEIN_ASSOCIATION:3B05.fsa_assembly.RAST.CDS.429

71. ATP nicotinamide nucleotide adenylyltransferase (3B05_Kbase.sbml_R_rxn02155_c0)
   ATP + Nicotinate ribonucleotide <-> PPi + Deamido NAD  (cytosol_0)
   Note: PROTEIN_ASSOCIATION:3B05.fsa_assembly.RAST.CDS.754

72. deamido NAD plus ammonia ligase AMP forming (3B05_Kbase.sbml_R_rxn00138_c0)
   ATP + NH3 + Deamido NAD -> PPi + 2 H plus + AMP + NAD  (cytosol_0)
   Note: PROTEIN_ASSOCIATION:3B05.fsa_assembly.RAST.CDS.1927

73. ethanol NAD plus oxidoreductase (3B05_Kbase.sbml_R_rxn00543_c0)
   NAD + Ethanol <-> H plus + NADH + Acetaldehyde  (cytosol_0)
   Note: PROTEIN_ASSOCIATION:((3B05.fsa_assembly.RAST.CDS.2570 or 3B05.fsa_assembly.RAST.CDS.1320 or 3B05.fsa_assembly.RAST.CDS.904 or 3B05.fsa_assembly.RAST.CDS.1717 or 3B05.fsa_assembly.RAST.CDS.932 or 3B05.fsa_assembly.RAST.CDS.2157) or 3B05.fsa_assembly.RAST.CDS.2921)

74. dihydronicotinamide adenine dinucleotide coenzyme Q reductase (3B05_Kbase.sbml_R_rxn08975_c0)
   H plus + NADH + Ubiquinone 8 -> NAD + Ubiquinol 8  (cytosol_0)
   Note: PROTEIN_ASSOCIATION:(3B05.fsa_assembly.RAST.CDS.2101 or 3B05.fsa_assembly.RAST.CDS.3565)

75. ATP D ribose 5 phosphate diphosphotransferase (3B05_Kbase.sbml_R_rxn00770_c0)
   ATP + ribose 5 phosphate <-> H plus + PRPP + AMP  (cytosol_0)
   Note: PROTEIN_ASSOCIATION:3B05.fsa_assembly.RAST.CDS.843

76. Isocitrate NADP plus oxidoreductase (3B05_Kbase.sbml_R_rxn01387_c0)
   NADP + Isocitrate <-> H plus + Oxalosuccinate + NADPH  (cytosol_0)
   Note: PROTEIN_ASSOCIATION:3B05.fsa_assembly.RAST.CDS.1074

77. Nitrite reductase NADPH (3B05_Kbase.sbml_R_rxn00569_c0)
   5 H plus + 3 NADPH + Nitrite -> 2 H2O + 3 NADP + NH3  (cytosol_0)
   Note: PROTEIN_ASSOCIATION:((3B05.fsa_assembly.RAST.CDS.2467 or 3B05.fsa_assembly.RAST.CDS.2466) or 3B05.fsa_assembly.RAST.CDS.2468)

78. D glyceraldehyde 3 phosphate NADP plus oxidoreductase phosphorylating (3B05_Kbase.sbml_R_rxn00782_c0)
   H plus + NADPH + 1 3 Bisphospho D glycerate -> Phosphate + NADP + Glyceraldehyde3 phosphate  (cytosol_0)
   Note: PROTEIN_ASSOCIATION:3B05.fsa_assembly.RAST.CDS.2368

79. sedoheptulose 7 phosphate D glyceraldehyde 3 phosphate glyceronetransferase (3B05_Kbase.sbml_R_rxn01333_c0)
   Glyceraldehyde3 phosphate + Sedoheptulose7 phosphate <-> D Erythrose4 phosphate + D fructose 6 phosphate  (cytosol_0)
   Note: PROTEIN_ASSOCIATION:3B05.fsa_assembly.RAST.CDS.47

80. beta D Glucose 6 phosphate ketol isomerase (3B05_Kbase.sbml_R_rxn02380_c0)
   beta D Glucose 6 phosphate <-> D fructose 6 phosphate  (cytosol_0)
   Note: PROTEIN_ASSOCIATION:(3B05.fsa_assembly.RAST.CDS.1195 or 3B05.fsa_assembly.RAST.CDS.138)

81. D Fructose 6 phosphate D glyceraldehyde 3 phosphate glycolaldehyde transferase (3B05_Kbase.sbml_R_rxn00785_c0)
   Glyceraldehyde3 phosphate + D fructose 6 phosphate <-> D Xylulose5 phosphate + D Erythrose4 phosphate  (cytosol_0)
   Note: PROTEIN_ASSOCIATION:3B05.fsa_assembly.RAST.CDS.651

82. D Ribulose 5 phosphate 3 epimerase (3B05_Kbase.sbml_R_rxn01116_c0)
   D Ribulose5 phosphate <-> D Xylulose5 phosphate  (cytosol_0)
   Note: PROTEIN_ASSOCIATION:3B05.fsa_assembly.RAST.CDS.296

83. Sedoheptulose 7 phosphate D glyceraldehyde 3 phosphate glycolaldehyde transferase (3B05_Kbase.sbml_R_rxn01200_c0)
   Glyceraldehyde3 phosphate + Sedoheptulose7 phosphate <-> D Xylulose5 phosphate + ribose 5 phosphate  (cytosol_0)
   Note: PROTEIN_ASSOCIATION:3B05.fsa_assembly.RAST.CDS.651

84. D ribose 5 phosphate aldose ketose isomerase (3B05_Kbase.sbml_R_rxn00777_c0)
   ribose 5 phosphate <-> D Ribulose5 phosphate  (cytosol_0)
   Note: PROTEIN_ASSOCIATION:3B05.fsa_assembly.RAST.CDS.1229

85. D ribulose 5 phosphate formate lyase L 3 4 dihydroxybutan 2 one 4 phosphate forming (3B05_Kbase.sbml_R_rxn05040_c0)
   D Ribulose5 phosphate -> H plus + Formate + 3 4 dihydroxy 2 butanone4 phosphate  (cytosol_0)
   Note: PROTEIN_ASSOCIATION:3B05.fsa_assembly.RAST.CDS.586

86. Formate NAD plus oxidoreductase (3B05_Kbase.sbml_R_rxn00371_c0)
   NAD + Formate -> NADH + CO2  (cytosol_0)
   Note: PROTEIN_ASSOCIATION:(3B05.fsa_assembly.RAST.CDS.859 or 3B05.fsa_assembly.RAST.CDS.3370)

87. formamidopyrimidine nucleoside triphosphate amidohydrolase (3B05_Kbase.sbml_R_rxn03419_c0)
   H2O + Formamidopyrimidine nucleoside triphosphate <-> H plus + Formate + 2 5 Diaminopyrimidine nucleoside triphosphate  (cytosol_0)
   Note: PROTEIN_ASSOCIATION:(3B05.fsa_assembly.RAST.CDS.2705 or 3B05.fsa_assembly.RAST.CDS.3269)

88. S Formylglutathione hydrolase (3B05_Kbase.sbml_R_rxn00377_c0)
   H2O + S Formylglutathione <-> H plus + GSH + Formate  (cytosol_0)
   Note: PROTEIN_ASSOCIATION:3B05.fsa_assembly.RAST.CDS.2603

89. glutathione hydrogen peroxide oxidoreductase (3B05_Kbase.sbml_R_rxn00205_c0)
   2 GSH + H2O2 -> 2 H2O + Oxidized glutathione  (cytosol_0)
   Note: PROTEIN_ASSOCIATION:3B05.fsa_assembly.RAST.CDS.2714

90. S hydroxymethylglutathione synthase (3B05_Kbase.sbml_R_rxn04791_c0)
   GSH + Formaldehyde <-> S Hydroxymethylglutathione  (cytosol_0)
   Note: PROTEIN_ASSOCIATION:Unknown

91. S hydroxymethylglutathione dehydrogenase (3B05_Kbase.sbml_R_rxn04792_c0)
   NAD + S Hydroxymethylglutathione <-> H plus + NADH + S Formylglutathione  (cytosol_0)
   Note: PROTEIN_ASSOCIATION:3B05.fsa_assembly.RAST.CDS.2604

92. ATP D glucose 6 phosphotransferase (3B05_Kbase.sbml_R_rxn00216_c0)
   ATP + D Glucose <-> H plus + ADP + D glucose 6 phosphate  (cytosol_0)
   Note: PROTEIN_ASSOCIATION:3B05.fsa_assembly.RAST.CDS.1192

93. ATP NAD plus 2 phosphotransferase (3B05_Kbase.sbml_R_rxn00077_c0)
   ATP + NAD <-> H plus + ADP + NADP  (cytosol_0)
   Note: PROTEIN_ASSOCIATION:3B05.fsa_assembly.RAST.CDS.3325

94. 3 Hydroxy 2 methylpropanoate NAD plus oxidoreductase (3B05_Kbase.sbml_R_rxn01480_c0)
   NAD + 3 Hydroxyisobutyrate <-> H plus + NADH + 3 Oxo 2 methylpropanoate  (cytosol_0)
   Note: PROTEIN_ASSOCIATION:(3B05.fsa_assembly.RAST.CDS.3068 or (3B05.fsa_assembly.RAST.CDS.3078 or 3B05.fsa_assembly.RAST.CDS.2810 or 3B05.fsa_assembly.RAST.CDS.905))

95. Dihydrolipoamide NAD plus oxidoreductase (3B05_Kbase.sbml_R_rxn01241_c0)
   NAD + Dihydrolipoamide <-> H plus + NADH + Lipoamide  (cytosol_0)
   Note: PROTEIN_ASSOCIATION:(3B05.fsa_assembly.RAST.CDS.2457 or 3B05.fsa_assembly.RAST.CDS.3545)

96. Succinate acceptor oxidoreductase (3B05_Kbase.sbml_R_rxn00288_c0)
   H plus + FAD + Succinate -> Fumarate + FADH2  (cytosol_0)
   Note: PROTEIN_ASSOCIATION:(3B05.fsa_assembly.RAST.CDS.3551 or 3B05.fsa_assembly.RAST.CDS.3550)

97. fumarate reductase (3B05_Kbase.sbml_R_rxn08528_c0)
   Fumarate + 2 Demethylmenaquinol 8 <-> Succinate + 2 Demethylmenaquinone 8  (cytosol_0)
   Note: PROTEIN_ASSOCIATION:(3B05.fsa_assembly.RAST.CDS.3551 and 3B05.fsa_assembly.RAST.CDS.3550)

98. 2S 3R 3 hydroxybutane 1 2 3 tricarboxylate pyruvate lyase succinate forming (3B05_Kbase.sbml_R_rxn00289_c0)
   Methylisocitrate <-> Pyruvate + Succinate  (cytosol_0)
   Note: PROTEIN_ASSOCIATION:3B05.fsa_assembly.RAST.CDS.2229

99. L Alanine 3 oxopropanoate aminotransferase (3B05_Kbase.sbml_R_rxn00656_c0)
   3 Oxopropanoate + L Alanine <-> Pyruvate + beta Alanine  (cytosol_0)
   Note: PROTEIN_ASSOCIATION:3B05.fsa_assembly.RAST.CDS.445

100. D Alanine 2 oxoglutarate aminotransferase (3B05_Kbase.sbml_R_rxn00849_c0)
   2 Oxoglutarate + D Alanine <-> Pyruvate + D Glutamate  (cytosol_0)
   Note: PROTEIN_ASSOCIATION:3B05.fsa_assembly.RAST.CDS.746

101. L Serine pyruvate aminotransferase (3B05_Kbase.sbml_R_rxn00422_c0)
   L Serine + Pyruvate <-> L Alanine + Hydroxypyruvate  (cytosol_0)
   Note: PROTEIN_ASSOCIATION:3B05.fsa_assembly.RAST.CDS.2259

102. RXN0 6977c (3B05_Kbase.sbml_R_rxn12641_c0)
   H2O + L alanylglycine <-> Glycine + L Alanine  (cytosol_0)
   Note: PROTEIN_ASSOCIATION:(3B05.fsa_assembly.RAST.CDS.478 or 3B05.fsa_assembly.RAST.CDS.997 or 3B05.fsa_assembly.RAST.CDS.3320)

103. gamma L glutamyl L cysteine glycine ligase ADP forming (3B05_Kbase.sbml_R_rxn00351_c0)
   ATP + Glycine + gamma Glutamylcysteine -> H plus + ADP + Phosphate + GSH  (cytosol_0)
   Note: PROTEIN_ASSOCIATION:3B05.fsa_assembly.RAST.CDS.654

104. glutathione gamma glutamylaminopeptidase (3B05_Kbase.sbml_R_rxn00350_c0)
   GSH + H2O <-> L Glutamate + Cys Gly  (cytosol_0)
   Note: PROTEIN_ASSOCIATION:3B05.fsa_assembly.RAST.CDS.2107

105. L glutamate L cysteine gamma ligase ADP forming (3B05_Kbase.sbml_R_rxn00646_c0)
   ATP + L Glutamate + L Cysteine -> H plus + gamma Glutamylcysteine + ADP + Phosphate  (cytosol_0)
   Note: PROTEIN_ASSOCIATION:3B05.fsa_assembly.RAST.CDS.1218

106. Glycerol NAD plus oxidoreductase (3B05_Kbase.sbml_R_rxn00763_c0)
   NAD + Glycerol <-> H plus + NADH + D Glyceraldehyde  (cytosol_0)
   Note: PROTEIN_ASSOCIATION:(3B05.fsa_assembly.RAST.CDS.2570 or 3B05.fsa_assembly.RAST.CDS.1320 or 3B05.fsa_assembly.RAST.CDS.932 or 3B05.fsa_assembly.RAST.CDS.2157 or 3B05.fsa_assembly.RAST.CDS.1717 or 3B05.fsa_assembly.RAST.CDS.904)

107. hydrogen sulfide NADP plus oxidoreductase (3B05_Kbase.sbml_R_rxn00623_c0)
   3 H2O + 3 NADP + H2S <-> 3 H plus + 3 NADPH + Sulfite  (cytosol_0)
   Note: PROTEIN_ASSOCIATION:3B05.fsa_assembly.RAST.CDS.28

108. protein dithiol NADP plus oxidoreductase (3B05_Kbase.sbml_R_rxn06526_c0)
   NADP + Protein dithiol <-> H plus + NADPH + Protein disulfide  (cytosol_0)
   Note: PROTEIN_ASSOCIATION:3B05.fsa_assembly.RAST.CDS.3479

109. Ferredoxin NADP plus oxidoreductase (3B05_Kbase.sbml_R_rxn05937_c0)
   H plus + NADP + Reducedferredoxin -> NADPH + Oxidizedferredoxin  (cytosol_0)
   Note: PROTEIN_ASSOCIATION:3B05.fsa_assembly.RAST.CDS.1574

110. L glutamate ferredoxin oxidoreductase transaminating (3B05_Kbase.sbml_R_rxn12822_c0)
   2 L Glutamate + 2 Oxidizedferredoxin <-> 2 H plus + 2 Oxoglutarate + L Glutamine + 2 Reducedferredoxin  (cytosol_0)
   Note: PROTEIN_ASSOCIATION:3B05.fsa_assembly.RAST.CDS.1830

111. N2 succinyl L ornithine 2 oxoglutarate 5 aminotransferase (3B05_Kbase.sbml_R_rxn02944_c0)
   2 Oxoglutarate + N2 Succinyl L ornithine <-> L Glutamate + N Succinyl L glutamate 5 semialdehyde  (cytosol_0)
   Note: PROTEIN_ASSOCIATION:3B05.fsa_assembly.RAST.CDS.3089

112. ATP L glutamate 5 phosphotransferase (3B05_Kbase.sbml_R_rxn00179_c0)
   ATP + L Glutamate -> ADP + L Glutamyl 5 phosphate  (cytosol_0)
   Note: PROTEIN_ASSOCIATION:3B05.fsa_assembly.RAST.CDS.1943

113. L glutamate 5 semialdehyde NADP plus 5 oxidoreductase phosphorylating (3B05_Kbase.sbml_R_rxn02373_c0)
   H plus + NADPH + L Glutamyl 5 phosphate -> Phosphate + NADP + L Glutamate5 semialdehyde  (cytosol_0)
   Note: PROTEIN_ASSOCIATION:3B05.fsa_assembly.RAST.CDS.755

114. R03314 (3B05_Kbase.sbml_R_rxn02374_c0)
   L Glutamate5 semialdehyde -> H plus + H2O + 1 Pyrroline 5 carboxylate  (cytosol_0)
   Note: PROTEIN_ASSOCIATION:Unknown

115. protoheme ferro lyase protoporphyrin forming (3B05_Kbase.sbml_R_rxn00224_c0)
   Fe2 plus + Protoporphyrin <-> 2 H plus + Heme  (cytosol_0)
   Note: PROTEIN_ASSOCIATION:3B05.fsa_assembly.RAST.CDS.3232

116. protoheme IX farnesyltransferase (3B05_Kbase.sbml_R_rxn05120_c0)
   H2O + Heme + Farnesyldiphosphate -> PPi + H plus + hemeO  (cytosol_0)
   Note: PROTEIN_ASSOCIATION:3B05.fsa_assembly.RAST.CDS.2553

117. ATP CMP phosphotransferase (3B05_Kbase.sbml_R_rxn00364_c0)
   H plus + ATP + CMP <-> ADP + CDP  (cytosol_0)
   Note: PROTEIN_ASSOCIATION:3B05.fsa_assembly.RAST.CDS.175

118. ribonucleoside diphosphate reductase CDP glutaredoxin (3B05_Kbase.sbml_R_rxn09233_c0)
   CDP + glutaredoxin reduced <-> H2O + dCDP + glutaredoxin oxidized  (cytosol_0)
   Note: PROTEIN_ASSOCIATION:3B05.fsa_assembly.RAST.CDS.2876

119. ATP dCDP phosphotransferase (3B05_Kbase.sbml_R_rxn01673_c0)
   ATP + dCDP <-> ADP + dCTP  (cytosol_0)
   Note: PROTEIN_ASSOCIATION:3B05.fsa_assembly.RAST.CDS.1046

120. dCTP aminohydrolase (3B05_Kbase.sbml_R_rxn01672_c0)
   H plus + H2O + dCTP -> NH3 + dUTP  (cytosol_0)
   Note: PROTEIN_ASSOCIATION:3B05.fsa_assembly.RAST.CDS.2635

121. ATP dUDP phosphotransferase (3B05_Kbase.sbml_R_rxn01678_c0)
   ATP + dUDP <-> ADP + dUTP  (cytosol_0)
   Note: PROTEIN_ASSOCIATION:3B05.fsa_assembly.RAST.CDS.1046

122. dUTP nucleotidohydrolase (3B05_Kbase.sbml_R_rxn01519_c0)
   H2O + dUTP -> PPi + 2 H plus + dUMP  (cytosol_0)
   Note: PROTEIN_ASSOCIATION:3B05.fsa_assembly.RAST.CDS.3411

123. 7 methyl trans oct 2 enoyl ACP NAD plus oxidoreductase A specific (3B05_Kbase.sbml_R_rxn05440_c0)
   H plus + NADH + 7 methyl trans oct 2 enoyl ACP -> NAD + 7 methyl octanoyl ACP  (cytosol_0)
   Note: PROTEIN_ASSOCIATION:3B05.fsa_assembly.RAST.CDS.1110

124. L lysine carboxy lyase cadaverine forming (3B05_Kbase.sbml_R_rxn00322_c0)
   H plus + L Lysine -> CO2 + Cadaverine  (cytosol_0)
   Note: PROTEIN_ASSOCIATION:3B05.fsa_assembly.RAST.CDS.1020

125. ATP dCMP phosphotransferase (3B05_Kbase.sbml_R_rxn01219_c0)
   H plus + ATP + dCMP <-> ADP + dCDP  (cytosol_0)
   Note: PROTEIN_ASSOCIATION:3B05.fsa_assembly.RAST.CDS.175

126. L allo threonine dehydrogenase (3B05_Kbase.sbml_R_rxn08172_c0)
   NADP + L Allothreonine <-> H plus + NADPH + L 2 Amino acetoacetate  (cytosol_0)
   Note: PROTEIN_ASSOCIATION:3B05.fsa_assembly.RAST.CDS.1758

127. UDP glucose NAD plus 6 oxidoreductase (3B05_Kbase.sbml_R_rxn00211_c0)
   H2O + 2 NAD + UDP glucose <-> 3 H plus + 2 NADH + UDPglucuronate  (cytosol_0)
   Note: PROTEIN_ASSOCIATION:(3B05.fsa_assembly.RAST.CDS.142 or 3B05.fsa_assembly.RAST.CDS.139)

128. 4 hydroxybenzoate NADPH oxygen oxidoreductase 3 hydroxylating (3B05_Kbase.sbml_R_rxn00962_c0)
   H plus + NADPH + O2 + 4 Hydroxybenzoate -> H2O + NADP + Protocatechuate  (cytosol_0)
   Note: PROTEIN_ASSOCIATION:3B05.fsa_assembly.RAST.CDS.2731

129. Protocatechuate oxygen 3 4 oxidoreductase decyclizing (3B05_Kbase.sbml_R_rxn01192_c0)
   O2 + Protocatechuate -> 2 H plus + 3 Carboxy cis cis muconate  (cytosol_0)
   Note: PROTEIN_ASSOCIATION:(3B05.fsa_assembly.RAST.CDS.2689 or 3B05.fsa_assembly.RAST.CDS.2688)

130. Lysophospholipase L1 2 acylglycerophosphoethanolamine n C16 1 periplasm (3B05_Kbase.sbml_R_rxn08807_c0)
   H2O + 1 Acyl sn glycero 3 phosphoethanolamine hexadec 9 enoyl <-> H plus + Glycerophosphoethanolamine + hexadecenoate  (cytosol_0)
   Note: PROTEIN_ASSOCIATION:3B05.fsa_assembly.RAST.CDS.633

131. Uroporphyrinogen I carboxy lyase (3B05_Kbase.sbml_R_rxn03384_c0)
   4 H plus + UroporphyrinogenI -> 4 CO2 + CoproporphyrinogenI  (cytosol_0)
   Note: PROTEIN_ASSOCIATION:3B05.fsa_assembly.RAST.CDS.594

132. 1 5 Phosphoribosyl 5 amino 4 imidazolecarboxamide pyrophosphate phosphoribosyltransferase (3B05_Kbase.sbml_R_rxn03039_c0)
   PPi + H plus + AICAR <-> PRPP + 5 Amino 4 imidazolecarboxyamide  (cytosol_0)
   Note: PROTEIN_ASSOCIATION:3B05.fsa_assembly.RAST.CDS.2347

133. IMP diphosphate phospho D ribosyltransferase (3B05_Kbase.sbml_R_rxn00836_c0)
   PRPP + HYXN -> PPi + H plus + IMP  (cytosol_0)
   Note: PROTEIN_ASSOCIATION:3B05.fsa_assembly.RAST.CDS.3196

134. 1 tetradecanoyl sn glycerol 3 phosphate O acyltransferase n C14 0 (3B05_Kbase.sbml_R_rxn08084_c0)
   H plus + Myristoyl ACP + 1 tetradecanoyl sn glycerol 3 phosphate -> ACP + 1 2 ditetradecanoyl sn glycerol 3 phosphate  (cytosol_0)
   Note: PROTEIN_ASSOCIATION:3B05.fsa_assembly.RAST.CDS.1950

135. Acyl carrier protein acetyltransferase (3B05_Kbase.sbml_R_rxn05457_c0)
   CoA + Myristoyl ACP <-> Myristoyl CoA + ACP  (cytosol_0)
   Note: PROTEIN_ASSOCIATION:(3B05.fsa_assembly.RAST.CDS.2280 or 3B05.fsa_assembly.RAST.CDS.2033)

136. myristoyl CoA acetylCoA C myristoyltransferase (3B05_Kbase.sbml_R_rxn02804_c0)
   Acetyl CoA + Myristoyl CoA <-> CoA + 3 Oxopalmitoyl CoA  (cytosol_0)
   Note: PROTEIN_ASSOCIATION:3B05.fsa_assembly.RAST.CDS.906

137. myristoyl glycerol 3 phosphate O acyltransferase (3B05_Kbase.sbml_R_rxn10203_c0)
   Myristoyl CoA + Glycerol 3 phosphate -> CoA + 1 tetradecanoyl sn glycerol 3 phosphate  (cytosol_0)
   Note: PROTEIN_ASSOCIATION:3B05.fsa_assembly.RAST.CDS.3172

138. myristoyl 1 acylglycerol 3 phosphate O acyltransferase (3B05_Kbase.sbml_R_rxn10212_c0)
   H plus + Myristoyl CoA + 1 tetradecanoyl sn glycerol 3 phosphate -> CoA + 1 2 ditetradecanoyl sn glycerol 3 phosphate  (cytosol_0)
   Note: PROTEIN_ASSOCIATION:3B05.fsa_assembly.RAST.CDS.1950

139. CDP diacylglycerol synthetase n C14 0 (3B05_Kbase.sbml_R_rxn08307_c0)
   CTP + 1 2 ditetradecanoyl sn glycerol 3 phosphate -> PPi + H plus + CDP 1 2 ditetradecanoylglycerol  (cytosol_0)
   Note: PROTEIN_ASSOCIATION:3B05.fsa_assembly.RAST.CDS.472

140. 15 methyl trans hexa dec 2 enoyl ACP NAD plus oxidoreductase A specific (3B05_Kbase.sbml_R_rxn05444_c0)
   H plus + NADH + 15 methyl trans hexa dec 2 enoyl ACP -> NAD + 15 methyl hexa decanoyl ACP  (cytosol_0)
   Note: PROTEIN_ASSOCIATION:3B05.fsa_assembly.RAST.CDS.1110

141. Creatinine iminohydrolase (3B05_Kbase.sbml_R_rxn02090_c0)
   H plus + H2O + Creatinine <-> NH3 + N Methylhydantoin  (cytosol_0)
   Note: PROTEIN_ASSOCIATION:3B05.fsa_assembly.RAST.CDS.2050

142. 2 phenylacetamide amidohydrolase (3B05_Kbase.sbml_R_rxn01843_c0)
   H plus + H2O + 2 Phenylacetamide <-> NH3 + PACT  (cytosol_0)
   Note: PROTEIN_ASSOCIATION:(3B05.fsa_assembly.RAST.CDS.2819 or 3B05.fsa_assembly.RAST.CDS.2944)

143. orotidine 5 phosphate carboxy lyase UMP forming (3B05_Kbase.sbml_R_rxn00710_c0)
   H plus + Orotidylic acid -> CO2 + UMP  (cytosol_0)
   Note: PROTEIN_ASSOCIATION:3B05.fsa_assembly.RAST.CDS.170

144. UDPMurAcoyl L Ala D gamma Glu L Lys D Ala D Ala undecaprenyl phosphate phospho N acetylmuramoyl pentapeptide transferase (3B05_Kbase.sbml_R_rxn03903_c0)
   Undecaprenylphosphate + UDPMurAcoyl L Ala D gamma Glu L Lys D Ala D Ala <-> UMP + MurAcoyl L Ala D gamma Glu L Lys D Ala D Ala diphospho undecaprenol  (cytosol_0)
   Note: PROTEIN_ASSOCIATION:3B05.fsa_assembly.RAST.CDS.107

145. Uridine 5 monophosphate phosphohydrolase (3B05_Kbase.sbml_R_rxn00708_c0)
   H2O + UMP -> Phosphate + Uridine  (cytosol_0)
   Note: PROTEIN_ASSOCIATION:(3B05.fsa_assembly.RAST.CDS.2289 or 3B05.fsa_assembly.RAST.CDS.456 or 3B05.fsa_assembly.RAST.CDS.1603)